Lactobacillus plantarum strain O2T60C (Tjmoutinho/Lactobacillus): Glyoxylate and dicarboxylate metabolism
Organism: Lactiplantibacillus plantarum
7 reactions and 7 genes.
The model file names no subsystems; reactions are grouped by the subsystem or pathway that their identifiers have in BiGG, VMH, KEGG or MetaCyc, so a group may be only a fragment of its pathway.

1. (R)-Glycerate:NAD+ oxidoreductase, EC 1.1.1.60
   NAD + Glycerate ⇌ NADH + H+ + Tartronate semialdehyde  (cytosol)
   Genes: 1590_._479_._peg_._1600 or 1590_._479_._peg_._1600

2. (R)-Glycerate:NADP+ oxidoreductase, EC 1.1.1.60
   NADP + Glycerate ⇌ NADPH + H+ + Tartronate semialdehyde  (cytosol)
   Genes: 1590_._479_._peg_._1600 or 1590_._479_._peg_._1600

3. (R,R)-tartrate hydro-lyase (oxaloacetate-forming), EC 4.2.1.32
   Tartrate → H2O + Oxaloacetate  (cytosol)
   Genes: 1590_._479_._peg_._2196 or 1590_._479_._peg_._2197

4. Glycolate:NADP+ oxidoreductase, EC 1.1.1.26, 1.1.1.79
   NADP + Glycolate ⇌ NADPH + Glyoxalate + H+  (cytosol)
   Genes: 1590_._479_._peg_._1196 and 1590_._479_._peg_._1196

5. Glycolate:NAD+ oxidoreductase, EC 1.1.1.26, 1.1.1.29, 1.1.99.14
   NAD + Glycolate ⇌ NADH + Glyoxalate + H+  (cytosol)
   Genes: (1590_._479_._peg_._1196 and 1590_._479_._peg_._1196) or 1590_._479_._peg_._1196

6. glycine synthase, EC 1.4.4.2, 1.8.1.4, 2.1.2.10
   NAD + Glycine + Tetrahydrofolate ⇌ NADH + CO2 + NH3 + 5-10-Methylenetetrahydrofolate  (cytosol)
   Genes: 1590_._479_._peg_._564

7. hydroxypyruvate carboxy-lyase (glycolaldehyde-forming), EC 4.1.1.40
   H+ + Hydroxypyruvate ⇌ CO2 + Glycolaldehyde  (cytosol)
   Genes: 1590_._479_._peg_._2593 or 1590_._479_._peg_._505